NT5051 (franciscozorrilla/melanie_screen_GEMs): Transport
Organism: an organism or community that the file does not name
117 reactions and 72 genes.
The model file names no subsystems; reactions are grouped by the subsystem or pathway that their identifiers have in BiGG, VMH, KEGG or MetaCyc, so a group may be only a fragment of its pathway.

- H+ [extracellular space] + 2-Phosphoglycolate [extracellular space] <-> 2-Phosphoglycolate [cytosol] + H+ [cytosol]. 2 Phosphoglycolate transport inout via proton symport, no gene assigned.
- 3'-AMP [extracellular space] + H+ [extracellular space] <-> H+ [cytosol] + 3'-AMP [cytosol]. 3  AMP transport inout via proton symport, no gene assigned.
- 3'-cmp [extracellular space] + H+ [extracellular space] <-> H+ [cytosol] + 3'-cmp [cytosol]. 3  CMP transport in via proton symport, no gene assigned.
- 3'-GMP [extracellular space] + H+ [extracellular space] <-> H+ [cytosol] + 3'-GMP [cytosol]. Guanosine 3  phsophate transport inout via proton symport, no gene assigned.
- 3'-UMP [extracellular space] + H+ [extracellular space] <-> H+ [cytosol] + 3'-UMP [cytosol]. 3  UMP transport in via proton symport, no gene assigned.
- 4-Hydroxy-L-threonine [extracellular space] <-> 4-Hydroxy-L-threonine [periplasm]. 4-hydroxy-L-threonine transport, no gene assigned.
- Phosphoenolpyruvate [cytosol] + N-Acetyl-D-glucosamine [extracellular space] -> N-Acetyl-D-glucosamine 6-phosphate [cytosol] + Pyruvate [cytosol]. N-Acetyl-D-glucosamine transport via PEP:Pyr PTS, no gene assigned.
- Adenosine [extracellular space] + H+ [extracellular space] -> Adenosine [cytosol] + H+ [cytosol]. Adenosine transport in via proton symport, encoded by NZ_JAHOKL010000001_1_420.
- ATP [cytosol] + H2O [cytosol] + L-Alanine [extracellular space] -> ADP [cytosol] + L-Alanine [cytosol] + H+ [cytosol] + Phosphate [cytosol]. L-alanine transport via ABC system, encoded by NZ_JAHOKL010000005_1_184.
- L-Arabinose [extracellular space] + H+ [extracellular space] <-> L-Arabinose [cytosol] + H+ [cytosol]. L-arabinose transport via proton symport, encoded by NZ_JAHOKL010000002_1_34.
- L-Asparagine [extracellular space] + H+ [extracellular space] <-> L-Asparagine [cytosol] + H+ [cytosol]. L asparagine reversible transport via proton symport, encoded by NZ_JAHOKL010000001_1_111.
- ATP [cytosol] + H2O [cytosol] + L-Aspartate [extracellular space] -> ADP [cytosol] + L-Aspartate [cytosol] + H+ [cytosol] + Phosphate [cytosol]. L-aspartate transport via ABC system (EC 3.6.3.21), encoded by NZ_JAHOKL010000013_1_11.
- L-Aspartate [extracellular space] + H+ [extracellular space] <-> L-Aspartate [cytosol] + H+ [cytosol]. L aspartate reversible transport via proton symport, encoded by NZ_JAHOKL010000001_1_111.
- ATP [cytosol] + Calcium [cytosol] + H2O [cytosol] -> ADP [cytosol] + H+ [cytosol] + Phosphate [cytosol] + Calcium [extracellular space]. Calcium efflux  via ABC system (EC 3.6.3, 3.6.3.8), encoded by NZ_JAHOKL010000003_1_109.
- ATP [cytosol] + Cadmium [cytosol] + H2O [cytosol] -> ADP [cytosol] + H+ [cytosol] + Phosphate [cytosol] + Cadmium [extracellular space]. Cadmium transport out via ABC system (EC 3.6.3.46), encoded by NZ_JAHOKL010000001_1_377.
- ATP [cytosol] + H2O [cytosol] + Cellulose (n=6 repeating units) [extracellular space] -> ADP [cytosol] + H+ [cytosol] + Phosphate [cytosol] + Cellulose (n=6 repeating units) [cytosol]. Oligo-cellulose (6) transport via ABC system, no gene assigned.
- ATP [cytosol] + H2O [cytosol] + Cellobiose [extracellular space] -> ADP [cytosol] + H+ [cytosol] + Phosphate [cytosol] + Cellobiose [cytosol]. Cellobiose transport via ATP transporter, no gene assigned.
- ATP [cytosol] + H2O [cytosol] + Choline sulfate [extracellular space] -> ADP [cytosol] + H+ [cytosol] + Phosphate [cytosol] + Choline sulfate [cytosol]. Choline sulfate transport in via ABC system, no gene assigned.
- ATP [cytosol] + H2O [cytosol] + Co2+ [extracellular space] -> ADP [cytosol] + Co2+ [cytosol] + H+ [cytosol] + Phosphate [cytosol]. Cobalt transport via ABC system, encoded by NZ_JAHOKL010000007_1_138 or NZ_JAHOKL010000011_1_59 or NZ_JAHOKL010000012_1_41.
- CoA [extracellular space] <-> CoA [cytosol]. COAt, no gene assigned.
- H+ [extracellular space] + Chromate [cytosol] -> H+ [cytosol] + Chromate [extracellular space]. Chromate transport out via proton antiport, encoded by NZ_JAHOKL010000007_1_118.
- Cytosine [extracellular space] + H+ [extracellular space] -> Cytosine [cytosol] + H+ [cytosol]. Cytosine transport in via proton symport, no gene assigned.
- ATP [cytosol] + Cu2+ [cytosol] + H2O [cytosol] -> ADP [cytosol] + H+ [cytosol] + Phosphate [cytosol] + Cu2+ [extracellular space]. Copper export via ATPase (EC 3.6.3.4), encoded by NZ_JAHOKL010000005_1_16.
- Cys-Gly [extracellular space] + H+ [extracellular space] -> Cys-Gly [cytosol] + H+ [cytosol]. Cys Gly transport in via symport, no gene assigned.
- Cytidine [extracellular space] + H+ [extracellular space] -> Cytidine [cytosol] + H+ [cytosol]. Cytidine transport in via proton symport, encoded by NZ_JAHOKL010000001_1_420.
- D-Alanine [extracellular space] + H+ [extracellular space] <-> D-Alanine [cytosol] + H+ [cytosol]. D-alanine transport via proton symport, no gene assigned.
- Dodecanoate (n-C12:0) [periplasm] + H+ [periplasm] -> Dodecanoate (n-C12:0) [cytosol] + H+ [cytosol]. Dodecanoate transport via proton symport, encoded by NZ_JAHOKL010000001_1_183.
- H+ [extracellular space] + Dextrin [extracellular space] -> H+ [cytosol] + Dextrin [cytosol]. Dextrin transport in via proton symport, no gene assigned.
- Dihydroxyacetone [extracellular space] <-> Dihydroxyacetone [cytosol]. Dihydroxyacetone transport via facilitated diffusion, no gene assigned.
- ATP [cytosol] + H2O [cytosol] + Fe2+ [extracellular space] -> ADP [cytosol] + Fe2+ [cytosol] + H+ [cytosol] + Phosphate [cytosol]. Iron (II) transport via ABC system, encoded by NZ_JAHOKL010000001_1_115 or NZ_JAHOKL010000013_1_11 or NZ_JAHOKL010000014_1_67.
- ATP [cytosol] + H2O [cytosol] + Fe3+ [extracellular space] -> ADP [cytosol] + Fe3+ [cytosol] + H+ [cytosol] + Phosphate [cytosol]. Iron (III) transport via ABC system (EC 3.6.3.30), encoded by NZ_JAHOKL010000011_1_59 or NZ_JAHOKL010000013_1_11.
- H+ [extracellular space] + Folate [extracellular space] <-> H+ [cytosol] + Folate [cytosol]. Folate transport via proton simport, no gene assigned.
- D-Fructose [periplasm] + H+ [periplasm] -> D-Fructose [cytosol] + H+ [cytosol]. D-fructose transport in via proton symport (periplasm), no gene assigned.
- D-Galactose [extracellular space] + H+ [extracellular space] -> D-Galactose [cytosol] + H+ [cytosol]. D galactose transport in via proton symport, encoded by NZ_JAHOKL010000007_1_116.
- Phosphoenolpyruvate [cytosol] + Galactitol [extracellular space] -> Galactitol 1-phosphate [cytosol] + Pyruvate [cytosol]. Galactitol transport via PEP:Pyr PTS, encoded by NZ_JAHOKL010000009_1_85.
- D-Galacturonate [extracellular space] + H+ [extracellular space] <-> D-Galacturonate [cytosol] + H+ [cytosol]. D-galacturonate transport via proton symport, reversible, encoded by NZ_JAHOKL010000005_1_115.
- D-Gluconate [extracellular space] + H+ [extracellular space] <-> D-Gluconate [cytosol] + H+ [cytosol]. D-gluconate transport via proton symport, reversible, encoded by NZ_JAHOKL010000007_1_55.
- D-Glucuronate [extracellular space] + H+ [extracellular space] <-> D-Glucuronate [cytosol] + H+ [cytosol]. D-glucuronate transport via proton symport, reversible, encoded by NZ_JAHOKL010000005_1_115.
- ATP [cytosol] + H2O [cytosol] + L-Glutamine [extracellular space] -> ADP [cytosol] + L-Glutamine [cytosol] + H+ [cytosol] + Phosphate [cytosol]. L-glutamine transport via ABC system (EC 3.6.3.21), encoded by NZ_JAHOKL010000001_1_424 or NZ_JAHOKL010000002_1_204 or NZ_JAHOKL010000002_1_55 or NZ_JAHOKL010000014_1_63.
- ATP [cytosol] + H2O [cytosol] + L-Glutamate [extracellular space] -> ADP [cytosol] + L-Glutamate [cytosol] + H+ [cytosol] + Phosphate [cytosol]. L-glutamate transport via ABC system (EC 3.6.3.21), encoded by NZ_JAHOKL010000002_1_55 or NZ_JAHOKL010000013_1_11.
- ATP [cytosol] + H2O [cytosol] + Beta-1,3/1,4-glucan (Barley, n=6, Glc beta1->3,4 Glc) [extracellular space] -> ADP [cytosol] + H+ [cytosol] + Phosphate [cytosol] + Beta-1,3/1,4-glucan (Barley, n=6, Glc beta1->3,4 Glc) [cytosol]. Glucan transport via ATP transporter, no gene assigned.
- ATP [cytosol] + H2O [cytosol] + Beta-1,3/1,4-glucan (Barley, n=4, Glc beta1->3,4 Glc) [extracellular space] -> ADP [cytosol] + H+ [cytosol] + Phosphate [cytosol] + Beta-1,3/1,4-glucan (Barley, n=4, Glc beta1->3,4 Glc) [cytosol]. Glucan transport via ATP transporter, no gene assigned.
- Glycerol 3-phosphate [extracellular space] + H+ [extracellular space] -> Glycerol 3-phosphate [cytosol] + H+ [cytosol]. Glycerol 3 phosphate transport in via proton symport, encoded by NZ_JAHOKL010000002_1_158.
- ATP [cytosol] + H2O [cytosol] + Glycine [periplasm] -> ADP [cytosol] + Glycine [cytosol] + H+ [cytosol] + Phosphate [cytosol]. Glycine transport via ABC system, encoded by NZ_JAHOKL010000002_1_55 or NZ_JAHOKL010000012_1_41.
- Glycine betaine [extracellular space] + H+ [extracellular space] <-> Glycine betaine [cytosol] + H+ [cytosol]. Glycine betaine transport via proton symport, reversible, no gene assigned.
- Phosphate [cytosol] + Glycerol 3-phosphate [extracellular space] -> Glycerol 3-phosphate [cytosol] + Phosphate [extracellular space]. Glycerol-3-phosphate : phosphate antiporter, encoded by NZ_JAHOKL010000002_1_158.
- Glycogen [extracellular space] -> Glycogen [cytosol]. Glycogen transport in, no gene assigned.
- H+ [periplasm] + Hexadecanoate (n-C16:0) [periplasm] -> H+ [cytosol] + Hexadecanoate (n-C16:0) [cytosol]. Hexadecanoate transport via proton symport, encoded by NZ_JAHOKL010000003_1_80.
- ATP [cytosol] + H2O [cytosol] + Protoheme [extracellular space] -> ADP [cytosol] + H+ [cytosol] + Protoheme [cytosol] + Phosphate [cytosol]. Heme transport via ABC system (EC 3.6.3.41), no gene assigned.
- ATP [cytosol] + H2O [cytosol] + L-Histidine [extracellular space] -> ADP [cytosol] + H+ [cytosol] + L-Histidine [cytosol] + Phosphate [cytosol]. L-histidine transport via ABC system (EC 3.6.3.21), encoded by NZ_JAHOKL010000004_1_89.
- Indole 3 acetaldehyde [cytosol] <-> Indole 3 acetaldehyde [extracellular space]. Indoleacetaldehyde transport  extracellular, no gene assigned.
- ATP [cytosol] + H2O [cytosol] + L-Isoleucine [extracellular space] -> ADP [cytosol] + H+ [cytosol] + L-Isoleucine [cytosol] + Phosphate [cytosol]. L-isoleucine transport via ABC system, encoded by NZ_JAHOKL010000005_1_184.
- H+ [extracellular space] + Inosine [extracellular space] -> H+ [cytosol] + Inosine [cytosol]. Inosine transport in via proton symport, encoded by NZ_JAHOKL010000001_1_420.
- H+ [extracellular space] + Myo-Inositol [extracellular space] <-> H+ [cytosol] + Myo-Inositol [cytosol]. Inositol transport in via proton symport, no gene assigned.
- ATP [cytosol] + H2O [cytosol] + Potassium [extracellular space] -> ADP [cytosol] + H+ [cytosol] + Potassium [cytosol] + Phosphate [cytosol]. Potassium ABC transporter (EC 3.6.3.12), encoded by NZ_JAHOKL010000002_1_29 or (NZ_JAHOKL010000002_1_28 and NZ_JAHOKL010000002_1_29) or (NZ_JAHOKL010000002_1_28 and NZ_JAHOKL010000002_1_29 and NZ_JAHOKL010000002_1_30).
- ATP [cytosol] + H2O [cytosol] + Lactose [extracellular space] -> ADP [cytosol] + H+ [cytosol] + Lactose [cytosol] + Phosphate [cytosol]. Lactose transport via ABC system (import), no gene assigned.
- ATP [cytosol] + H2O [cytosol] + L-Leucine [extracellular space] -> ADP [cytosol] + H+ [cytosol] + L-Leucine [cytosol] + Phosphate [cytosol]. L-leucine transport via ABC system, encoded by NZ_JAHOKL010000005_1_184.
- ATP [cytosol] + H2O [cytosol] + Laminaribiose [extracellular space] -> ADP [cytosol] + H+ [cytosol] + Phosphate [cytosol] + Laminaribiose [cytosol]. Laminoribiose transport via ABC-transporter, no gene assigned.
- L-Lactate [cytosol] + Sodium [cytosol] + 2 H+ [extracellular space] + L-Malate [extracellular space] -> 2 H+ [cytosol] + L-Malate [cytosol] + L-Lactate [extracellular space] + Sodium [extracellular space]. Malate HNa lactate antiporter, encoded by NZ_JAHOKL010000011_1_32.
- H+ [extracellular space] + L-Malate [extracellular space] <-> H+ [cytosol] + L-Malate [cytosol]. L malate reversible transport via proton symport, encoded by NZ_JAHOKL010000001_1_111.
- H+ [periplasm] + L-Malate [periplasm] <-> H+ [cytosol] + L-Malate [cytosol]. Malate transport via diffusion (periplasm to cytosol), no gene assigned.
- L-Malate [extracellular space] + Sodium [extracellular space] -> L-Malate [periplasm] + Sodium [periplasm]. Na+/malate symporter, no gene assigned.
- ATP [cytosol] + H2O [cytosol] + Maltoheptaose [extracellular space] -> ADP [cytosol] + H+ [cytosol] + Maltoheptaose [cytosol] + Phosphate [cytosol]. MALTHPabc, no gene assigned.
- ATP [cytosol] + H2O [cytosol] + Melibiose [extracellular space] -> ADP [cytosol] + H+ [cytosol] + Melibiose [cytosol] + Phosphate [cytosol]. Melibiose transport via ABC system (import), no gene assigned.
- ATP [cytosol] + H2O [cytosol] + L-Methionine [extracellular space] -> ADP [cytosol] + H+ [cytosol] + L-Methionine [cytosol] + Phosphate [cytosol]. L-methionine transport via ABC system, encoded by NZ_JAHOKL010000001_1_77 or NZ_JAHOKL010000007_1_138 or NZ_JAHOKL010000014_1_63.
- ATP [cytosol] + H2O [cytosol] + L Methionine S oxide [extracellular space] -> ADP [cytosol] + H+ [cytosol] + Phosphate [cytosol] + L Methionine S oxide [cytosol]. L methionine S oxide transport via ABC system, encoded by NZ_JAHOKL010000001_1_77 or NZ_JAHOKL010000007_1_138.
- ATP [cytosol] + H2O [cytosol] + L methionine R oxide [extracellular space] -> ADP [cytosol] + H+ [cytosol] + Phosphate [cytosol] + L methionine R oxide [cytosol]. L methionine R oxide transport via ABC system, encoded by NZ_JAHOKL010000001_1_77 or NZ_JAHOKL010000007_1_138.
- ATP [cytosol] + H2O [cytosol] + Magnesium [extracellular space] -> ADP [cytosol] + H+ [cytosol] + Magnesium [cytosol] + Phosphate [cytosol]. Magnesium transport via ABC system (EC 3.6.3.2), encoded by NZ_JAHOKL010000002_1_288.
- Magnesium [extracellular space] -> Magnesium [cytosol]. Magnesium transport in/out via permease (no H+), encoded by NZ_JAHOKL010000005_1_77.
- ATP [cytosol] + H2O [cytosol] + Mn2+ [extracellular space] -> ADP [cytosol] + H+ [cytosol] + Mn2+ [cytosol] + Phosphate [cytosol]. Manganese transport via ABC system (EC 3.6.3.35), encoded by NZ_JAHOKL010000003_1_247 and NZ_JAHOKL010000003_1_248 and NZ_JAHOKL010000005_1_37.
- H+ [extracellular space] + Mn2+ [extracellular space] -> H+ [cytosol] + Mn2+ [cytosol]. Manganese transport in via proton symport, encoded by NZ_JAHOKL010000001_1_322 or NZ_JAHOKL010000007_1_88.
- 4 H+ [cytosol] + Sodium [cytosol] + NADH [cytosol] + Ubiquinone-8 [cytosol] -> NAD+ [cytosol] + Ubiquinol-8 [cytosol] + 3 H+ [periplasm] + Sodium [periplasm]. NADH: quinone oxidoreductas, NQR-type, encoded by NZ_JAHOKL010000007_1_31 and NZ_JAHOKL010000007_1_32 and NZ_JAHOKL010000007_1_34 and NZ_JAHOKL010000007_1_35 and NZ_JAHOKL010000007_1_36.
- Sodium [cytosol] + 2 H+ [extracellular space] -> 2 H+ [cytosol] + Sodium [extracellular space]. Sodium proton antiporter (H:NA is 2), encoded by NZ_JAHOKL010000007_1_94.
- 3 H+ [cytosol] + H2O [cytosol] + NADPH [cytosol] + CO2 [periplasm] + Plastoquinone [periplasm] -> Bicarbonate [cytosol] + NADP+ [cytosol] + 3 H+ [periplasm] + Plastoquinol [periplasm]. Active co2 transporter facilitator (periplasm), encoded by (NZ_JAHOKL010000005_1_104 and NZ_JAHOKL010000005_1_95 and NZ_JAHOKL010000005_1_98) or (NZ_JAHOKL010000005_1_103 and NZ_JAHOKL010000005_1_104 and NZ_JAHOKL010000005_1_95 and NZ_JAHOKL010000005_1_98).
- H+ [periplasm] + Ammonium [periplasm] -> H+ [cytosol] + Ammonium [cytosol]. Ammonia ireversible transport (periplasm), encoded by NZ_JAHOKL010000016_1_13.
- ATP [cytosol] + H2O [cytosol] + Nickel [extracellular space] -> ADP [cytosol] + H+ [cytosol] + Nickel [cytosol] + Phosphate [cytosol]. Nickel transport via ABC system (EC 3.6.3.24), encoded by NZ_JAHOKL010000002_1_55.
- Nitrite [cytosol] + H+ [extracellular space] -> H+ [cytosol] + Nitrite [extracellular space]. Nitrite transport out via proton antiport, no gene assigned.
- H+ [periplasm] + Undecaprenyl diphosphate galactose-rhamnose-mannose-abequose-acetyl [cytosol] -> H+ [cytosol] + Undecaprenyl diphosphate galactose-rhamnose-mannose-abequose-acetyl [periplasm]. O-antigen unit (O5) translocase, no gene assigned.
- Undecaprenyl diphosphate galactose-rhamnose-mannose-abequose-acetyl [periplasm] -> Undecaprenyl diphosphate galactose-rhamnose-mannose-abequose-acetyl [extracellular space]. O-antigen unit (O5) translocase, no gene assigned.
- H+ [periplasm] + Octadecanoate (n-C18:0) [periplasm] -> H+ [cytosol] + Octadecanoate (n-C18:0) [cytosol]. Octadecanoate transport via proton symport, no gene assigned.
- H+ [periplasm] + Octadecenoate (n-C18:1) [periplasm] -> H+ [cytosol] + Octadecenoate (n-C18:1) [cytosol]. Octadecenoate transport via proton symport, no gene assigned.
- H+ [extracellular space] + Phenylacetic acid [extracellular space] <-> H+ [cytosol] + Phenylacetic acid [cytosol]. PACt2r, no gene assigned.
- H+ [extracellular space] + Palatinose [extracellular space] -> H+ [cytosol] + Palatinose [cytosol]. Palatinose transport in via proton symport, no gene assigned.
- Phthiocerol dimycocerosate A (Mtb) [cytosol] -> Phthiocerol dimycocerosate A (Mtb) [extracellular space]. Pdima translocase, no gene assigned.
- ATP [cytosol] + H2O [cytosol] + Phosphate [extracellular space] -> ADP [cytosol] + H+ [cytosol] + 2 Phosphate [cytosol]. Phosphate transport via ABC system (EC 3.6.3.27), encoded by NZ_JAHOKL010000001_1_21 or (NZ_JAHOKL010000001_1_21 and NZ_JAHOKL010000001_1_22 and NZ_JAHOKL010000001_1_23 and NZ_JAHOKL010000001_1_25).
- 3 Sodium [extracellular space] + Phosphate [extracellular space] -> 3 Sodium [cytosol] + Phosphate [cytosol]. Phosphate transport in/out via three Na+ symporter, encoded by NZ_JAHOKL010000003_1_111.
- ATP [cytosol] + H2O [cytosol] + L-Proline [extracellular space] -> ADP [cytosol] + H+ [cytosol] + Phosphate [cytosol] + L-Proline [cytosol]. L-proline transport via ABC system, encoded by NZ_JAHOKL010000011_1_59.
- ATP [cytosol] + H2O [cytosol] + Putrescine [extracellular space] -> ADP [cytosol] + H+ [cytosol] + Phosphate [cytosol] + Putrescine [cytosol]. Putrescine transport via ABC system (EC 3.6.3.31), encoded by (NZ_JAHOKL010000004_1_8 and NZ_JAHOKL010000004_1_9) or (NZ_JAHOKL010000004_1_9 and NZ_JAHOKL010000005_1_184).
- Putrescine [cytosol] + Agmatine [periplasm] <-> Agmatine [cytosol] + Putrescine [periplasm]. Agmatine/putrescine antiporter (periplasm), no gene assigned.
- H+ [extracellular space] + Raffinose [extracellular space] -> H+ [cytosol] + Raffinose [cytosol]. Raffinose transport in via proton symport, no gene assigned.
- 3 H+ [cytosol] + NAD+ [cytosol] + Ferredoxin (reduced form 4:2) [cytosol] -> NADH [cytosol] + 2 H+ [extracellular space] + Ferredoxin (oxidized form 4:2) [cytosol]. Ferredoxin:NAD oxidoreductase ( 2 protons traslocation), encoded by NZ_JAHOKL010000007_1_152 and NZ_JAHOKL010000007_1_153 and NZ_JAHOKL010000007_1_154 and NZ_JAHOKL010000007_1_155 and NZ_JAHOKL010000007_1_156 and NZ_JAHOKL010000007_1_157.
- ATP [cytosol] + H2O [cytosol] + L-Serine [periplasm] -> ADP [cytosol] + H+ [cytosol] + Phosphate [cytosol] + L-Serine [cytosol]. L-serine transport via ABC system (periplasm), encoded by NZ_JAHOKL010000012_1_41.
- H+ [extracellular space] + Sulfate [extracellular space] -> H+ [cytosol] + Sulfate [cytosol]. Sulfate transport in via proton symport, encoded by NZ_JAHOKL010000003_1_304.
- ATP [cytosol] + H2O [cytosol] + Spermidine [extracellular space] -> ADP [cytosol] + H+ [cytosol] + Phosphate [cytosol] + Spermidine [cytosol]. Spermidine transport via ABC system (EC 3.6.3.31), encoded by (NZ_JAHOKL010000004_1_8 and NZ_JAHOKL010000004_1_9) or (NZ_JAHOKL010000004_1_9 and NZ_JAHOKL010000005_1_184) or (NZ_JAHOKL010000004_1_10 and NZ_JAHOKL010000004_1_7 and NZ_JAHOKL010000004_1_8 and NZ_JAHOKL010000004_1_9).
- Sulfur [extracellular space] <-> Sulfur [cytosol]. Sulfur diffusion, spontaneous (no gene).
- ATP [cytosol] + H2O [cytosol] + Sulfate [extracellular space] -> ADP [cytosol] + H+ [cytosol] + Phosphate [cytosol] + Sulfate [cytosol]. Sulfate transport via ABC system (EC 3.6.3.25), encoded by NZ_JAHOKL010000004_1_252 or NZ_JAHOKL010000011_1_59.
- H+ [extracellular space] + Thymidine [extracellular space] -> H+ [cytosol] + Thymidine [cytosol]. Thymidine transport in via proton symport, encoded by NZ_JAHOKL010000001_1_420.
- H+ [extracellular space] + Thymine [extracellular space] <-> H+ [cytosol] + Thymine [cytosol]. Thymine transport inout via proton symport, no gene assigned.
- H+ [extracellular space] + L-Threonine [extracellular space] <-> H+ [cytosol] + L-Threonine [cytosol]. L threonine reversible transport via proton symport, encoded by NZ_JAHOKL010000016_1_11.
- ATP [cytosol] + H2O [cytosol] + Trehalose [extracellular space] -> ADP [cytosol] + H+ [cytosol] + Phosphate [cytosol] + Trehalose [cytosol]. Trehalose  transport via ABC system, no gene assigned.
- Phosphoenolpyruvate [cytosol] + Trehalose [extracellular space] -> Pyruvate [cytosol] + Alpha,alpha'-Trehalose 6-phosphate [cytosol]. Trehalose transport via PEP:Pyr PTS (EC 2.7.1.69), no gene assigned.
- ATP [cytosol] + H2O [cytosol] + Thiosulfate [extracellular space] -> ADP [cytosol] + H+ [cytosol] + Phosphate [cytosol] + Thiosulfate [cytosol]. Thiosulfate transport via ABC system (EC 3.6.3.25), encoded by NZ_JAHOKL010000004_1_252 or NZ_JAHOKL010000011_1_59.
- H+ [periplasm] + Tetradecanoate (n-C14:0) [periplasm] -> H+ [cytosol] + Tetradecanoate (n-C14:0) [cytosol]. Tetradecanoate transport via proton symport, encoded by NZ_JAHOKL010000001_1_183.
- H+ [extracellular space] + UMP [extracellular space] <-> H+ [cytosol] + UMP [cytosol]. UMP transport in via proton symport, no gene assigned.
- H+ [extracellular space] + Uracil [extracellular space] -> H+ [cytosol] + Uracil [cytosol]. Uracil transport in via proton symport, no gene assigned.
- H+ [extracellular space] + Urate [extracellular space] <-> H+ [cytosol] + Urate [cytosol]. Urate permease, no gene assigned.
- ATP [cytosol] + H2O [cytosol] + L-Valine [extracellular space] -> ADP [cytosol] + H+ [cytosol] + Phosphate [cytosol] + L-Valine [cytosol]. L-valine transport via ABC system, encoded by NZ_JAHOKL010000005_1_184.
- ATP [cytosol] + H2O [cytosol] + Xylotriose [extracellular space] -> ADP [cytosol] + H+ [cytosol] + Phosphate [cytosol] + Xylotriose [cytosol]. Xylotriose ABC transport, no gene assigned.
- ATP [cytosol] + H2O [cytosol] + D-Xylose [extracellular space] -> ADP [cytosol] + H+ [cytosol] + Phosphate [cytosol] + D-Xylose [cytosol]. D-xylose transport via ABC system, encoded by NZ_JAHOKL010000005_1_184.
- ATP [cytosol] + H2O [cytosol] + Xylan (4 backbone units, 1 glcur side chain) [extracellular space] -> ADP [cytosol] + H+ [cytosol] + Phosphate [cytosol] + Xylan (4 backbone units, 1 glcur side chain) [cytosol]. Oligo-xylan ABC transport, no gene assigned.
- ATP [cytosol] + H2O [cytosol] + Xylobiose [extracellular space] -> ADP [cytosol] + H+ [cytosol] + Phosphate [cytosol] + Xylobiose [cytosol]. Xylobiose ABC transport, no gene assigned.
- H+ [extracellular space] + D-Xylose [extracellular space] -> H+ [cytosol] + D-Xylose [cytosol]. D-xylose transport in via proton symport, encoded by NZ_JAHOKL010000010_1_63.
- ATP [cytosol] + H2O [cytosol] + Zinc [extracellular space] -> ADP [cytosol] + H+ [cytosol] + Phosphate [cytosol] + Zinc [cytosol]. Zinc transport via ABC system (EC 3.6.3.5), encoded by NZ_JAHOKL010000004_1_252 or NZ_JAHOKL010000005_1_184 or (NZ_JAHOKL010000003_1_247 and NZ_JAHOKL010000003_1_248 and NZ_JAHOKL010000005_1_37).
- ATP [cytosol] + H2O [cytosol] + R Acetoin [extracellular space] -> ADP [cytosol] + H+ [cytosol] + Phosphate [cytosol] + R Acetoin [cytosol]. Acetoin transport via ABC system, encoded by NZ_JAHOKL010000004_1_24 and NZ_JAHOKL010000016_1_48.
- ATP [cytosol] + H2O [cytosol] + R Acetoin [cytosol] -> ADP [cytosol] + H+ [cytosol] + Phosphate [cytosol] + R Acetoin [extracellular space]. Acetoin efflux  via ABC system, encoded by NZ_JAHOKL010000004_1_24 and NZ_JAHOKL010000016_1_48.
- ATP [cytosol] + H2O [cytosol] + D-Ribose [extracellular space] -> ADP [cytosol] + H+ [cytosol] + Phosphate [cytosol] + D-Ribose [cytosol]. D-ribose transport via ABC system (EC 3.6.3.17), encoded by NZ_JAHOKL010000007_1_2 or NZ_JAHOKL010000016_1_33.
- ATP [cytosol] + H2O [cytosol] + D-Ribose [cytosol] -> ADP [cytosol] + H+ [cytosol] + Phosphate [cytosol] + D-Ribose [extracellular space]. D ribose transport out via ABC system, encoded by NZ_JAHOKL010000016_1_33.

Genes: NZ_JAHOKL010000004_1_24, NZ_JAHOKL010000016_1_48, NZ_JAHOKL010000001_1_420, NZ_JAHOKL010000005_1_184, NZ_JAHOKL010000002_1_34, NZ_JAHOKL010000001_1_111, NZ_JAHOKL010000013_1_11, NZ_JAHOKL010000003_1_109, NZ_JAHOKL010000001_1_377, NZ_JAHOKL010000007_1_138, NZ_JAHOKL010000011_1_59, NZ_JAHOKL010000012_1_41, NZ_JAHOKL010000007_1_118, NZ_JAHOKL010000005_1_16, NZ_JAHOKL010000001_1_183, NZ_JAHOKL010000001_1_115, NZ_JAHOKL010000014_1_67, NZ_JAHOKL010000007_1_116, NZ_JAHOKL010000009_1_85, NZ_JAHOKL010000005_1_115, NZ_JAHOKL010000007_1_55, NZ_JAHOKL010000001_1_424, NZ_JAHOKL010000002_1_204, NZ_JAHOKL010000002_1_55, NZ_JAHOKL010000014_1_63, NZ_JAHOKL010000002_1_158, NZ_JAHOKL010000003_1_80, NZ_JAHOKL010000004_1_89, NZ_JAHOKL010000002_1_29, NZ_JAHOKL010000002_1_28, NZ_JAHOKL010000002_1_30, NZ_JAHOKL010000011_1_32, NZ_JAHOKL010000001_1_77, NZ_JAHOKL010000002_1_288, NZ_JAHOKL010000005_1_77, NZ_JAHOKL010000003_1_247, NZ_JAHOKL010000003_1_248, NZ_JAHOKL010000005_1_37, NZ_JAHOKL010000001_1_322, NZ_JAHOKL010000007_1_88, NZ_JAHOKL010000007_1_31, NZ_JAHOKL010000007_1_32, NZ_JAHOKL010000007_1_34, NZ_JAHOKL010000007_1_35, NZ_JAHOKL010000007_1_36, NZ_JAHOKL010000007_1_94, NZ_JAHOKL010000005_1_104, NZ_JAHOKL010000005_1_95, NZ_JAHOKL010000005_1_98, NZ_JAHOKL010000005_1_103, NZ_JAHOKL010000016_1_13, NZ_JAHOKL010000001_1_21, NZ_JAHOKL010000001_1_22, NZ_JAHOKL010000001_1_23, NZ_JAHOKL010000001_1_25, NZ_JAHOKL010000003_1_111, NZ_JAHOKL010000004_1_8, NZ_JAHOKL010000004_1_9, NZ_JAHOKL010000007_1_2, NZ_JAHOKL010000016_1_33, NZ_JAHOKL010000007_1_152, NZ_JAHOKL010000007_1_153, NZ_JAHOKL010000007_1_154, NZ_JAHOKL010000007_1_155, NZ_JAHOKL010000007_1_156, NZ_JAHOKL010000007_1_157, NZ_JAHOKL010000003_1_304, NZ_JAHOKL010000004_1_10, NZ_JAHOKL010000004_1_7, NZ_JAHOKL010000004_1_252, NZ_JAHOKL010000016_1_11, NZ_JAHOKL010000010_1_63